Lysine biosynthesis in Corynebacterium glutamicum (strain ATCC 13032 / K051)
Subsystem of Path2Models BMID000000142410, a genome-scale metabolic model of Corynebacterium glutamicum (strain ATCC 13032 / K051). It holds 16 reactions and 17 genes.
The model assigns no subsystems; reactions are grouped by the KEGG pathway of their KEGG reaction, so a group may be only a fragment of its pathway. Arrows are two-way because the pipeline did not curate directions.

1. ATP:L-aspartate 4-phosphotransferase (MNXR861_i), EC 2.7.2.4
   ATP + L-aspartate(1-) <-> 4-phosphonato-L-aspartic acid(2-) + ADP  (intracellular)
   Genes: WA5_0247

2. L-Aspartate-4-semialdehyde:NADP+ oxidoreductase (phosphorylating) (MNXR832_i), EC 1.2.1.11
   H(+) + 4-phosphonato-L-aspartic acid(2-) + NADPH <-> L-aspartate 4-semialdehyde + NADP(+) + phosphate  (intracellular)
   Genes: WA5_0248

3. L-Homoserine:NAD+ oxidoreductase (MNXR3044_i), EC 1.1.1.3
   H(+) + NADH(2-) + L-aspartate 4-semialdehyde <-> L-homoserine zwitterion + NAD(+)  (intracellular)
   Genes: WA5_1136

4. L-homoserine:NADP+ oxidoreductase (MNXR3045_i), EC 1.1.1.3
   H(+) + L-aspartate 4-semialdehyde + NADPH <-> L-homoserine zwitterion + NADP(+)  (intracellular)
   Genes: WA5_1136

5. 2,3,4,5-Tetrahydrodipicolinate:NADP+ oxidoreductase (MNXR1556_i), EC 1.3.1.26
   H(+) + NADPH + (S)-2,3-dihydrodipicolinate <-> (S)-2,3,4,5-tetrahydrodipicolinate(2-) + NADP(+)  (intracellular)
   Genes: WA5_1898

6. meso-2,6-diaminoheptanedioate:NADP+ oxidoreductase (deaminating) (MNXR7282_i), EC 1.4.1.16
   H2O + NADP(+) + meso-2,6-diaminopimelic acid dizwitterion <-> H(+) + NH4(+) + (S)-2-amino-6-oxopimelate + NADPH  (intracellular)
   Genes: WA5_2528

7. 2,3,4,5-Tetrahydrodipicolinate:NAD+ oxidoreductase (MNXR15595_i), EC 1.3.1.26
   H(+) + NADH(2-) + (S)-2,3-dihydrodipicolinate <-> (S)-2,3,4,5-tetrahydrodipicolinate(2-) + NAD(+)  (intracellular)
   Genes: WA5_1898

8. Succinyl-CoA:2,3,4,5-tetrahydropyridine-2,6-dicarboxylate N-succinyltransferase (MNXR5036_i), EC 2.3.1.117
   H2O + (S)-2,3,4,5-tetrahydrodipicolinate(2-) + succinyl-CoA(5-) <-> CoA + L-2-succinylamino-6-oxoheptanedioate(3-)  (intracellular)
   Genes: WA5_1061 or WA5_1063

9. N-Succinyl-L-2,6-diaminoheptanedioate:2-oxoglutarate amino-transferase (MNXR32377_i), EC 2.6.1.17
   L-2-succinylamino-6-oxoheptanedioate(3-) + L-glutamate <-> N-(3-carboxylatopropionyl)-LL-2,6-diaminopimelate(2-) + 2-oxoglutarate  (intracellular)
   Genes: WA5_0780

10. N-Succinyl-LL-2,6-diaminoheptanedioate amidohydrolase (MNXR4792_i), EC 3.5.1.18
   succinate(2-) + (2S,6S)-2,6-diaminopimelic acid dizwitterion <-> N-(3-carboxylatopropionyl)-LL-2,6-diaminopimelate(2-) + H2O  (intracellular)
   Genes: WA5_1064

11. L-aspartate-4-semialdehyde hydro-lyase [adding pyruvate and cyclizing; (2S,4S)-4-hydroxy-2,3,4,5-tetrahydrodipicolinate-forming] (MNXR61396_i), EC 4.3.3.-, 4.3.3.7
   pyruvate + L-aspartate 4-semialdehyde <-> H(+) + H2O + (4S)-4-hydroxy-2,3,4,5-tetrahydro-(2S)-dipicolinate  (intracellular)
   Genes: WA5_1896 or WA5_2557

12. UDP-N-acetylmuramoyl-L-alanyl-D-glutamyl-meso-2,6-diaminoheptanedioate:D-alanyl-D-alanine ligase(ADP-forming) (MNXR5251_i), EC 6.3.2.10, 6.3.2.15
   H(+) + UDP-N-acetylmuramoyl-L-alanyl-D-glutamyl-6-carboxy-L-lysyl-D-alanyl-D-alanine + ADP + phosphate <-> UDP-N-acetylmuramoyl-L-alanyl-D-gamma-glutamyl-meso-2,6-diaminoheptanedioate(4-) + ATP + D-alanyl-D-alanine  (intracellular)
   Genes: WA5_2082

13. UDP-N-acetylmuramoyl-L-alanyl-D-glutamate:(L)-meso-2,6-diaminoheptanedioate gamma-ligase (ADP-forming) (MNXR5186_i), EC 6.3.2.13
   H(+) + UDP-N-acetylmuramoyl-L-alanyl-D-gamma-glutamyl-meso-2,6-diaminoheptanedioate(4-) + ADP + phosphate <-> ATP + meso-2,6-diaminopimelic acid dizwitterion + UDP-N-acetylmuramoyl-L-alanyl-D-glutamate(4-)  (intracellular)
   Genes: WA5_2083

14. LL-2,6-Diaminoheptanedioate 2-epimerase (MNXR1432_i), EC 5.1.1.7
   (2S,6S)-2,6-diaminopimelic acid dizwitterion <-> meso-2,6-diaminopimelic acid dizwitterion  (intracellular)
   Genes: WA5_1868

15. meso-2,6-diaminoheptanedioate carboxy-lyase (L-lysine-forming) (MNXR1430_i), EC 4.1.1.20
   H(+) + meso-2,6-diaminopimelic acid dizwitterion <-> CO(2) + L-lysinium(1+)  (intracellular)
   Genes: WA5_1133 or WA5_2054

16. 2-Hydroxybutane-1,2,4-tricarboxylate hydro-lyase (MNXR3441_i), EC 4.2.1.114, 4.2.1.36, 4.2.1.79
   H2O + but-1-ene-1,2,4-tricarboxylate <-> (2R)-homocitrate  (intracellular)
   Genes: WA5_1482

Genes: WA5_0247, WA5_0248, WA5_1136, WA5_2082, WA5_1896, WA5_2557, WA5_1898, WA5_2528, WA5_1061, WA5_1063, WA5_0780, WA5_1064, WA5_1868, WA5_1133, WA5_2054, WA5_2083, WA5_1482